One subsystem of CP070982 (sDiegoMart/coralme), a genome-scale metabolic model of an organism or community that the file does not name: 33 reactions and 14 genes.
The model file names no subsystems; reactions are grouped by the subsystem or pathway that their identifiers have in BiGG, VMH, KEGG or MetaCyc, so a group may be only a fragment of its pathway.

reaction | equation | compartment | EC | gene rule | PMID
Protocatechuate outher membrane transport | 3,4-Dihydroxybenzoate [extracellular space] <-> 3,4-Dihydroxybenzoate [periplasm] | several | - | G_PA14_03590 [JYG34_20755] | -
3-methylbutanoic acid transport via diffusion (extracellular to periplasm) | 3-Methylbutanoic acid [extracellular space] <-> 3-Methylbutanoic acid [periplasm] | several | - | - | -
3OXOADPt LPAREN ex RPAREN | 3-Oxoadipate [extracellular space] <-> 3-Oxoadipate [periplasm] | several | - | - | -
4-Hydroxybenzoate transport (extracellular) | 4-Hydroxybenzoate [extracellular space] <-> 4-Hydroxybenzoate [periplasm] | several | - | G_PA14_02980 [JYG34_20740] | -
Adenosine transport via diffusion (extracellular to periplasm) | Adenosine [extracellular space] <-> Adenosine [periplasm] | several | - | G_PA14_02060 [JYG34_08055] | -
Benzoate transport via diffusion (extracellular to periplasm) | Benzoate [extracellular space] <-> Benzoate [periplasm] | several | - | - | -
CHOLS LPAREN ex RPAREN | Choline sulfate [extracellular space] <-> Choline sulfate [periplasm] | several | - | - | -
Chloramphenicol transport via TolC system | H+ [periplasm] + Chloramphenicol [periplasm] -> H+ [cytosol] + Chloramphenicol [extracellular space] | several | - | (G_PA14_05530 [JYG34_20725] and G_PA14_05540 [JYG34_20730] and G_PA14_05550 [JYG34_20735]) or (G_PA14_57880 [JYG34_05165] and G_PA14_57870 [JYG34_05170] and G_PA14_57850 [JYG34_05175]) | -
Ferric-dicitrate transport via ton system (extracellular) | H+ [periplasm] + Fe(III)dicitrate [extracellular space] -> H+ [cytosol] + Fe(III)dicitrate [periplasm] | several | - | G_PA14_13430 [JYG34_21725] or G_PA14_21730 [JYG34_04885] | -
Guanine transport via diffusion (extracellular to periplasm) | Guanine [extracellular space] <-> Guanine [periplasm] | several | - | G_PA14_02060 [JYG34_08055] | -
4-hydroxyphenylacetate transport via diffusion (extracellular to periplasm) | 4-Hydroxyphenylacetate [extracellular space] <-> 4-Hydroxyphenylacetate [periplasm] | several | - | - | -
Inosine transport via diffusion (extracellular to periplasm) | Inosine [extracellular space] <-> Inosine [periplasm] | several | - | G_PA14_02060 [JYG34_08055] | -
Maltohexaose transport via diffusion (extracellular to periplasm) irreversible | Maltohexaose [extracellular space] -> Maltohexaose [periplasm] | several | - | - | -
Protoheme transport irreversible out via diffusion (periplasm to extracellular) | Protoheme [periplasm] -> Protoheme [extracellular space] | several | - | - | -
Toluene  outer membrane porin transport | Toluene [extracellular space] <-> Toluene [periplasm] | several | - | - | -
Tetracycline transport via TolC system | H+ [periplasm] + Tetracycline [periplasm] -> H+ [cytosol] + Tetracycline [extracellular space] | several | - | (G_PA14_05530 [JYG34_20725] and G_PA14_05540 [JYG34_20730] and G_PA14_05550 [JYG34_20735]) or (G_PA14_57880 [JYG34_05165] and G_PA14_57870 [JYG34_05170] and G_PA14_57850 [JYG34_05175]) | -
Uridine transport via diffusion (extracellular to periplasm) | Uridine [extracellular space] <-> Uridine [periplasm] | several | - | G_PA14_02060 [JYG34_08055] | -
Vanillate transport via diffusion  extracellular to periplasm | Vanillate [extracellular space] <-> Vanillate [periplasm] | several | - | G_PA14_02980 [JYG34_20740] | -
R 3 Hydroxy acid transport diffusion C40  extracellular to periplasm | (R)-3-Hydroxybutanoate [periplasm] <-> (R)-3-Hydroxybutanoate [extracellular space] | several | - | - | -
Minocycline transport via TolC system | H+ [periplasm] + Minocycline [periplasm] -> H+ [cytosol] + Minocycline [extracellular space] | several | - | (G_PA14_05530 [JYG34_20725] and G_PA14_05550 [JYG34_20735] and G_PA14_05540 [JYG34_20730]) or (G_PA14_05530 [JYG34_20725] and G_PA14_65750 [JYG34_23470] and G_PA14_05540 [JYG34_20730]) | -
Doxorubicin transport via TolC system | H+ [periplasm] + Doxorubicin [periplasm] -> H+ [cytosol] + Doxorubicin [extracellular space] | several | - | (G_PA14_05530 [JYG34_20725] and G_PA14_05550 [JYG34_20735] and G_PA14_05540 [JYG34_20730]) or (G_PA14_05530 [JYG34_20725] and G_PA14_65750 [JYG34_23470] and G_PA14_05540 [JYG34_20730]) | -
Fusidic acid transport via TolC system | H+ [periplasm] + Fusidic acid [periplasm] -> H+ [cytosol] + Fusidic acid [extracellular space] | several | - | (G_PA14_05530 [JYG34_20725] and G_PA14_65750 [JYG34_23470] and G_PA14_05540 [JYG34_20730]) or (G_PA14_05530 [JYG34_20725] and G_PA14_65750 [JYG34_23470]) | -
Diphosphate transporter  periplasm | Diphosphate [extracellular space] <-> Diphosphate [periplasm] | several | - | G_PA14_21620 [PA14_21620] | -
Ketogluconate transport via diffusion  extracellular to periplasm | 2-Dehydro-D-gluconate [extracellular space] <-> 2-Dehydro-D-gluconate [periplasm] | several | - | - | -
Deoxyuridine transport via diffusion (extracellular to periplasm) | Deoxyuridine [extracellular space] <-> Deoxyuridine [periplasm] | several | - | - | -
Deoxycytidine transport via diffusion (extracellular to periplasm) | Deoxycytidine [extracellular space] <-> Deoxycytidine [periplasm] | several | - | - | -
Butanediol transporter  external | R R 2 3 Butanediol [extracellular space] <-> R R 2 3 Butanediol [periplasm] | several | - | - | -
Oxalate:Formate antiporter (extracellular to periplasm) | Oxalate [periplasm] -> Oxalate [extracellular space] | several | - | - | -
Nitrogen transport | Nitrogen [extracellular space] <-> Nitrogen [periplasm] | several | - | - | -
Rifampin transport via TolC system | H+ [periplasm] + Rifampin [periplasm] -> H+ [cytosol] + Rifampin [extracellular space] | several | - | (G_PA14_05530 [JYG34_20725] and G_PA14_65750 [JYG34_23470] and G_PA14_05540 [JYG34_20730]) or (G_PA14_05530 [JYG34_20725] and G_PA14_65750 [JYG34_23470]) | -
Rifampin transport via diffusion (extracellular to periplasm) | Rifampin [extracellular space] <-> Rifampin [periplasm] | several | - | G_PA_s0001 [PA_s0001] | -
Novobiocin transport via TolC system | H+ [periplasm] + Novobiocin [periplasm] -> H+ [cytosol] + Novobiocin [extracellular space] | several | - | G_PA14_05530 [JYG34_20725] and G_PA14_05550 [JYG34_20735] and G_PA14_05540 [JYG34_20730] | -
Novobiocin transport via diffusion (extracellular to periplasm) | Novobiocin [extracellular space] <-> Novobiocin [periplasm] | several | - | G_PA_s0001 [PA_s0001] | -

Genes: G_PA14_03590, G_PA14_02980, G_PA14_02060, G_PA14_05530, G_PA14_05540, G_PA14_05550, G_PA14_57880, G_PA14_57870, G_PA14_57850, G_PA14_13430, G_PA14_21730, G_PA14_65750, G_PA_s0001, G_PA14_21620

Subsystem: Transport, Outer Membrane